One subsystem of ecModel_batch (SysBioChalmers/EnzymeConstrained_humanModels), a genome-scale metabolic model of Homo sapiens: 29 reactions and 1 gene.

- [ACP] [cytosol] + propanoyl-CoA [cytosol] + 6.6138e-11 prot_P49327 [extracellular] -> CoA [cytosol] + propanoyl-[ACP] [cytosol]. (No1), encoded by FASN.
- H+ [cytosol] + malonyl-[ACP] [cytosol] + propanoyl-[ACP] [cytosol] + 6.6138e-11 prot_P49327 [extracellular] -> [ACP] [cytosol] + 3-oxopentanoyl-[ACP] [cytosol] + CO2 [cytosol]. (No1), encoded by FASN.
- 3-oxopentanoyl-[ACP] [cytosol] + H+ [cytosol] + NADPH [cytosol] + 8.0585e-07 prot_P49327 [extracellular] -> 3-hydroxypentanoyl-[ACP] [cytosol] + NADP+ [cytosol]. (No1), encoded by FASN.
- 3-hydroxypentanoyl-[ACP] [cytosol] + 6.6138e-11 prot_P49327 [extracellular] -> (2E)-pentenoyl-[ACP] [cytosol] + H2O [cytosol]. (No1), encoded by FASN.
- (2E)-pentenoyl-[ACP] [cytosol] + H+ [cytosol] + NADPH [cytosol] + 8.0585e-07 prot_P49327 [extracellular] -> NADP+ [cytosol] + pentanoyl-[ACP] [cytosol]. (No1), encoded by FASN.
- H+ [cytosol] + malonyl-[ACP] [cytosol] + pentanoyl-[ACP] [cytosol] + 6.6138e-11 prot_P49327 [extracellular] -> [ACP] [cytosol] + 3-oxoheptanoyl-[ACP] [cytosol] + CO2 [cytosol]. (No1), encoded by FASN.
- 3-oxoheptanoyl-[ACP] [cytosol] + H+ [cytosol] + NADPH [cytosol] + 8.0585e-07 prot_P49327 [extracellular] -> 3-hydroxyheptanoyl-[ACP] [cytosol] + NADP+ [cytosol]. (No1), encoded by FASN.
- 3-hydroxyheptanoyl-[ACP] [cytosol] + 6.6138e-11 prot_P49327 [extracellular] -> (2E)-heptenoyl-[ACP] [cytosol] + H2O [cytosol]. (No1), encoded by FASN.
- (2E)-heptenoyl-[ACP] [cytosol] + H+ [cytosol] + NADPH [cytosol] + 8.0585e-07 prot_P49327 [extracellular] -> heptanoyl-[ACP] [cytosol] + NADP+ [cytosol]. (No1), encoded by FASN.
- H+ [cytosol] + heptanoyl-[ACP] [cytosol] + malonyl-[ACP] [cytosol] + 6.6138e-11 prot_P49327 [extracellular] -> [ACP] [cytosol] + 3-oxononanoyl-[ACP] [cytosol] + CO2 [cytosol]. (No1), encoded by FASN.
- 3-oxononanoyl-[ACP] [cytosol] + H+ [cytosol] + NADPH [cytosol] + 8.0585e-07 prot_P49327 [extracellular] -> 3-hydroxynonanoyl-[ACP] [cytosol] + NADP+ [cytosol]. (No1), encoded by FASN.
- 3-hydroxynonanoyl-[ACP] [cytosol] + 6.6138e-11 prot_P49327 [extracellular] -> (2E)-nonenoyl-[ACP] [cytosol] + H2O [cytosol]. (No1), encoded by FASN.
- (2E)-nonenoyl-[ACP] [cytosol] + H+ [cytosol] + NADPH [cytosol] + 8.0585e-07 prot_P49327 [extracellular] -> NADP+ [cytosol] + nonanoyl-[ACP] [cytosol]. (No1), encoded by FASN.
- H+ [cytosol] + malonyl-[ACP] [cytosol] + nonanoyl-[ACP] [cytosol] + 6.6138e-11 prot_P49327 [extracellular] -> [ACP] [cytosol] + 3-oxoundecanoyl-[ACP] [cytosol] + CO2 [cytosol]. (No1), encoded by FASN.
- 3-oxoundecanoyl-[ACP] [cytosol] + H+ [cytosol] + NADPH [cytosol] + 8.0585e-07 prot_P49327 [extracellular] -> 3-hydroxyundecanoyl-[ACP] [cytosol] + NADP+ [cytosol]. (No1), encoded by FASN.
- 3-hydroxyundecanoyl-[ACP] [cytosol] + 6.6138e-11 prot_P49327 [extracellular] -> (2E)-undecenoyl-[ACP] [cytosol] + H2O [cytosol]. (No1), encoded by FASN.
- (2E)-undecenoyl-[ACP] [cytosol] + H+ [cytosol] + NADPH [cytosol] + 8.0585e-07 prot_P49327 [extracellular] -> NADP+ [cytosol] + undecanoyl-[ACP] [cytosol]. (No1), encoded by FASN.
- H+ [cytosol] + malonyl-[ACP] [cytosol] + undecanoyl-[ACP] [cytosol] + 6.6138e-11 prot_P49327 [extracellular] -> [ACP] [cytosol] + 3-oxotridecanoyl-[ACP] [cytosol] + CO2 [cytosol]. (No1), encoded by FASN.
- 3-oxotridecanoyl-[ACP] [cytosol] + H+ [cytosol] + NADPH [cytosol] + 8.0585e-07 prot_P49327 [extracellular] -> 3-hydroxytridecanoyl-[ACP] [cytosol] + NADP+ [cytosol]. (No1), encoded by FASN.
- 3-hydroxytridecanoyl-[ACP] [cytosol] + 6.6138e-11 prot_P49327 [extracellular] -> (2E)-tridecenoyl-[ACP] [cytosol] + H2O [cytosol]. (No1), encoded by FASN.
- (2E)-tridecenoyl-[ACP] [cytosol] + H+ [cytosol] + NADPH [cytosol] + 8.0585e-07 prot_P49327 [extracellular] -> NADP+ [cytosol] + tridecanoyl-[ACP] [cytosol]. (No1), encoded by FASN.
- H+ [cytosol] + malonyl-[ACP] [cytosol] + tridecanoyl-[ACP] [cytosol] + 6.6138e-11 prot_P49327 [extracellular] -> [ACP] [cytosol] + 3-oxopentadecanoyl-[ACP] [cytosol] + CO2 [cytosol]. (No1), encoded by FASN.
- 3-oxopentadecanoyl-[ACP] [cytosol] + H+ [cytosol] + NADPH [cytosol] + 8.0585e-07 prot_P49327 [extracellular] -> 3-hydroxypentadecanoyl-[ACP] [cytosol] + NADP+ [cytosol]. (No1), encoded by FASN.
- 3-hydroxypentadecanoyl-[ACP] [cytosol] + 6.6138e-11 prot_P49327 [extracellular] -> (2E)-pentadecenoyl-[ACP] [cytosol] + H2O [cytosol]. (No1), encoded by FASN.
- (2E)-pentadecenoyl-[ACP] [cytosol] + H+ [cytosol] + NADPH [cytosol] + 8.0585e-07 prot_P49327 [extracellular] -> NADP+ [cytosol] + pentadecanoyl-[ACP] [cytosol]. (No1), encoded by FASN.
- H+ [cytosol] + malonyl-[ACP] [cytosol] + pentadecanoyl-[ACP] [cytosol] + 6.6138e-11 prot_P49327 [extracellular] -> [ACP] [cytosol] + 3-oxoheptadecanoyl-[ACP] [cytosol] + CO2 [cytosol]. (No1), encoded by FASN.
- 3-oxoheptadecanoyl-[ACP] [cytosol] + H+ [cytosol] + NADPH [cytosol] + 8.0585e-07 prot_P49327 [extracellular] -> 3-hydroxyheptadecanoyl-[ACP] [cytosol] + NADP+ [cytosol]. (No1), encoded by FASN.
- 3-hydroxyheptadecanoyl-[ACP] [cytosol] + 6.6138e-11 prot_P49327 [extracellular] -> (2E)-heptadecenoyl-[ACP] [cytosol] + H2O [cytosol]. (No1), encoded by FASN.
- (2E)-heptadecenoyl-[ACP] [cytosol] + H+ [cytosol] + NADPH [cytosol] + 8.0585e-07 prot_P49327 [extracellular] -> heptadecanoyl-[ACP] [cytosol] + NADP+ [cytosol]. (No1), encoded by FASN.

Subsystem: Fatty acid biosynthesis (odd-chain)